Reactions with no subsystem in an organism or community that the file does not name (part 1 of 14)
Subsystem of gmx (ericamanga/SoybeanSeedModel), a genome-scale metabolic model of an organism or community that the file does not name. It holds 2664 reactions and 6118 genes.

reaction | equation | compartment | EC | gene rule | PMID
+-BORNEOL-DEHYDROGENASE-RXN | NAD + (+)-borneol → H+ + NADH + (+)-camphor | cytosol | - | GLYMA.12G092600 or GLYMA.12G092900 or GLYMA.11G180800 or GLYMA.03G113200 or GLYMA.15G211300 or GLYMA.12G092800 | -
+-NEOMENTHOL-DEHYDROGENASE-RXN | (+)-neomenthol + NADP+ → H+ + NADPH + (-)-menthone | cytosol | - | GLYMA.18G236500 or GLYMA.04G202700 or GLYMA.02G138300 or GLYMA.07G074600 or GLYMA.09G262500 or GLYMA.07G073900 or GLYMA.05G199500 or GLYMA.07G073800 or GLYMA.06G162800 or GLYMA.09G262600 or GLYMA.03G014300 or GLYMA.07G074100 or GLYMA.09G262800 or GLYMA.19G070300 or GLYMA.18G229700 or GLYMA.18G229400 or GLYMA.03G014500 or GLYMA.07G206900 or GLYMA.08G007000 or GLYMA.03G014400 or GLYMA.07G074400 | -
RXN-5163 | NADP+ + (-)-menthone → H+ + NADPH + (+)-pulegone | cytosol | - | GLYMA.08G235500 or GLYMA.20G101300 or GLYMA.07G211500 | -
--MENTHOL-DEHYDROGENASE-RXN | NADP+ + (-)-menthol → H+ + NADPH + (-)-menthone | cytosol | - | GLYMA.07G074400 or GLYMA.07G073800 or GLYMA.03G014300 or GLYMA.09G262600 or GLYMA.18G229400 or GLYMA.07G073900 or GLYMA.09G262500 or GLYMA.18G229700 or GLYMA.03G014400 or GLYMA.07G206900 or GLYMA.07G074600 or GLYMA.02G138300 or GLYMA.07G074100 or GLYMA.19G070300 or GLYMA.03G014500 or GLYMA.09G262800 or GLYMA.18G236500 | -
1.1.1.210-RXN | NADP+ + 5-alpha;-androstan-3beta;,17beta;-diol → H+ + NADPH + 5-alpha;-dihydrotestosterone | cytosol | - | GLYMA.03G066800 or GLYMA.09G229500 or GLYMA.12G006800 or GLYMA.03G066600 or GLYMA.01G102500 or GLYMA.01G102900 or GLYMA.03G070100 or GLYMA.01G102600 or GLYMA.18G187600 or GLYMA.07G137200 or GLYMA.03G066700 or GLYMA.18G187900 | -
1.1.1.248-RXN | NADP+ + salutaridinol → H+ + NADPH + salutaridine | cytosol | - | GLYMA.13G006000 | -
1.1.1.268-RXN | NAD + 2-(R)-hydroxypropyl-CoM → H+ + NADH + 2-oxopropyl-CoM | cytosol | - | GLYMA.12G092800 | -
1.1.1.51-RXN | NAD + testosterone → H+ + NADH + androst-4-ene-3,17-dione | cytosol | - | GLYMA.03G222600 or GLYMA.19G219800 or GLYMA.03G222700 | -
1.1.3.37-RXN | oxygen + D-arabinono-1,4-lactone → hydrogen peroxide + dehydro-D-arabinono-1,4-lactone | cytosol | - | GLYMA.19G259400 or GLYMA.16G020100 or GLYMA.17G195100 or GLYMA.16G020000 or GLYMA.07G050900 or GLYMA.19G259300 or GLYMA.16G019900 or GLYMA.03G260600 | -
1.14.13.117-RXN | 2 H+ + 2 NADPH + 2 oxygen + L-Isoleucine → 2 NADP+ + CO2 + (E)-2-methylbutanal oxime + 3 H2O | cytosol | - | GLYMA.20G065100 or GLYMA.18G052200 or GLYMA.13G051600 or GLYMA.11G197400 or GLYMA.11G197800 or GLYMA.20G065000 or GLYMA.11G197300 | -
1.14.13.118-RXN | 2 H+ + 2 NADPH + 2 oxygen + L-Valine → 2 NADP+ + CO2 + 3 H2O + (E)-2-methylpropanal-oxime | cytosol | - | GLYMA.20G065100 or GLYMA.18G052200 or GLYMA.13G051600 or GLYMA.11G197400 or GLYMA.11G197800 or GLYMA.20G065000 or GLYMA.11G197300 | -
2-methylpropanal-oxime cis-trans isomerase | (E)-2-methylpropanal-oxime ⇌ (Z)-2-methylpropanal-oxime | cytosol | - | GLYMA.20G065100 or GLYMA.18G052200 or GLYMA.13G051600 or GLYMA.11G197400 or GLYMA.11G197800 or GLYMA.20G065000 or GLYMA.11G197300 | -
RXN-5081 | (Z)-2-methylpropanal-oxime → H2O + 2-methylpropionitrile | cytosol | - | - | -
RXN-5082 | H+ + NADPH + oxygen + 2-methylpropionitrile → NADP+ + H2O + acetone cyanohydrin | cytosol | - | - | -
LINAMARIN-SYNTHASE-RXN | UDP-alpha;-D-glucose + acetone cyanohydrin → H+ + UDP + linamarin | cytosol | - | - | -
methylsterol monooxygenase | H+ + NADPH + oxygen + 4,4-dimethyl-5alpha;-cholest-7-en-3beta;-ol → NADP+ + H2O + 4beta;-hydroxymethyl-4alpha;-methyl-5alpha;-cholest-7-en-3beta;-ol | cytosol | - | GLYMA.02G030900 or GLYMA.01G035200 or GLYMA.01G035100 or GLYMA.09G269200 or GLYMA.05G053300 or GLYMA.05G069500 or GLYMA.17G135800 | -
methylsterol monooxygenase | H+ + NADPH + oxygen + 4beta;-hydroxymethyl-4alpha;-methyl-5alpha;-cholest-7-en-3beta;-ol → NADP+ + 2 H2O + 3beta;-hydroxy-4beta;-methyl-5alpha;-cholest-7-ene-4alpha;-carbaldehyde | cytosol | - | GLYMA.02G030900 or GLYMA.01G035200 or GLYMA.01G035100 or GLYMA.09G269200 or GLYMA.05G053300 or GLYMA.05G069500 or GLYMA.17G135800 | -
methylsterol monooxygenase | NADPH + oxygen + 3beta;-hydroxy-4beta;-methyl-5alpha;-cholest-7-ene-4alpha;-carbaldehyde → NADP+ + 3beta-hydroxy-4beta-methyl-5alpha-cholest-7-ene-4alpha-carboxylate + H2O | cytosol | - | GLYMA.02G030900 or GLYMA.01G035200 or GLYMA.01G035100 or GLYMA.09G269200 or GLYMA.05G053300 or GLYMA.05G069500 or GLYMA.17G135800 | -
1.1.1.170-RXN | NADP+ + 3beta-hydroxy-4beta-methyl-5alpha-cholest-7-ene-4alpha-carboxylate → NADPH + 4-ALPHA-METHYL-5-ALPHA-CHOLEST-7-EN-3-ON_c + CO2 | cytosol | - | GLYMA.07G107800 or GLYMA.06G058200 or GLYMA.03G002500 or GLYMA.07G143400 or GLYMA.12G159100 or GLYMA.14G223900 or GLYMA.17G262100 | -
1.1.1.170-RXN | NAD + 3beta-hydroxy-4beta-methyl-5alpha-cholest-7-ene-4alpha-carboxylate → NADH + 4-ALPHA-METHYL-5-ALPHA-CHOLEST-7-EN-3-ON_c + CO2 | cytosol | - | GLYMA.07G107800 or GLYMA.06G058200 or GLYMA.03G002500 or GLYMA.07G143400 or GLYMA.12G159100 or GLYMA.14G223900 or GLYMA.17G262100 | -
methylsterol monooxygenase | NADH + oxygen + 3beta;-hydroxy-4beta;-methyl-5alpha;-cholest-7-ene-4alpha;-carbaldehyde → NAD + 3beta-hydroxy-4beta-methyl-5alpha-cholest-7-ene-4alpha-carboxylate + H2O | cytosol | - | GLYMA.02G030900 or GLYMA.01G035200 or GLYMA.01G035100 or GLYMA.09G269200 or GLYMA.05G053300 or GLYMA.05G069500 or GLYMA.17G135800 | -
methylsterol monooxygenase | H+ + NADH + oxygen + 4beta;-hydroxymethyl-4alpha;-methyl-5alpha;-cholest-7-en-3beta;-ol → NAD + 2 H2O + 3beta;-hydroxy-4beta;-methyl-5alpha;-cholest-7-ene-4alpha;-carbaldehyde | cytosol | - | GLYMA.02G030900 or GLYMA.01G035200 or GLYMA.01G035100 or GLYMA.09G269200 or GLYMA.05G053300 or GLYMA.05G069500 or GLYMA.17G135800 | -
methylsterol monooxygenase | H+ + NADH + oxygen + 4,4-dimethyl-5alpha;-cholest-7-en-3beta;-ol → NAD + H2O + 4beta;-hydroxymethyl-4alpha;-methyl-5alpha;-cholest-7-en-3beta;-ol | cytosol | - | GLYMA.02G030900 or GLYMA.01G035200 or GLYMA.01G035100 or GLYMA.09G269200 or GLYMA.05G053300 or GLYMA.05G069500 or GLYMA.17G135800 | -
1.14.13.73-RXN | H+ + NADPH + oxygen + tabersonine → NADP+ + H2O + 16-hydroxytabersonine | cytosol | - | GLYMA.14G015000 or GLYMA.05G152600 | -
1.14.13.77-RXN | H+ + NADPH + oxygen + taxa-4(20),11-dien-5alpha;-ol → NADP+ + H2O + taxa-4(20),11-dien-5alpha;,13alpha;-diol | cytosol | - | GLYMA.14G027600 or GLYMA.09G144300 | -
1.14.13.8-RXN | H+ + NADPH + oxygen + N,N-dimethylaniline → NADP+ + H2O + N,N-dimethylaniline-N-oxide | cytosol | - | GLYMA.09G093800 or GLYMA.17G046600 or GLYMA.13G113100 or GLYMA.15G181900 or GLYMA.15G201100 or GLYMA.15G200600 or GLYMA.09G094000 or GLYMA.05G023600 or GLYMA.06G198100 or GLYMA.15G200700 | -
1.14.21.6-RXN | H+ + NADPH + oxygen + lathosterol → NADP+ + 2 H2O + 7-dehydrocholesterol | cytosol | - | GLYMA.19G050500 or GLYMA.13G044800 | -
1.14.21.6-RXN | H+ + NADH + oxygen + lathosterol → NAD + 2 H2O + 7-dehydrocholesterol | cytosol | - | GLYMA.19G050500 or GLYMA.13G044800 | -
1.2.1.2-RXN | NAD+ + Formate → NADH + CO2 | mitochondrion | - | GLYMA.13G168700 or GLYMA.19G009000 or GLYMA.19G009100 | -
1.2.1.2-RXN | Formate + NAD+ → NADH + CARBON-DIOXIDE_p | plastid | - | GLYMA.13G168700 or GLYMA.19G009000 or GLYMA.19G009100 | -
AIRCARBOXY-RXN | CARBON-DIOXIDE_p + 5-amino-1-(5-phospho-beta;-D-ribosyl)imidazole → 2 H+ + 5-amino-1-(5-phospho-D-ribosyl)imidazole-4-carboxylate | plastid | - | GLYMA.10G163700 or GLYMA.20G226300 | -
SAICARSYN-RXN | ATP + L-ASPARTATE_p + 5-amino-1-(5-phospho-D-ribosyl)imidazole-4-carboxylate → H+ + phosphate + ADP + 5'-phosphoribosyl-4-(N-succinocarboxamide)-5-aminoimidazole | plastid | - | GLYMA.14G178900 or GLYMA.02G211300 | -
AICARSYN-RXN | 5'-phosphoribosyl-4-(N-succinocarboxamide)-5-aminoimidazole → Fumarate + 5-amino-1-(5-phospho-D-ribosyl)imidazole-4-carboxamide | plastid | - | GLYMA.10G247800 or GLYMA.14G062500 or GLYMA.02G254000 | -
AICARTRANSFORM-RXN | 10-FORMYL-THF_p + 5-amino-1-(5-phospho-D-ribosyl)imidazole-4-carboxamide → Tetrahydrofolate + 5-formamido-1-(5-phospho-D-ribosyl)-imidazole-4-carboxamide | plastid | - | GLYMA.04G133100 or GLYMA.11G158400 | -
IMPCYCLOHYDROLASE-RXN | 5-formamido-1-(5-phospho-D-ribosyl)-imidazole-4-carboxamide → H2O + IMP | plastid | - | GLYMA.04G133100 or GLYMA.11G158400 | -
ADENYLOSUCCINATE-SYNTHASE-RXN | IMP + GTP + L-ASPARTATE_p → 2 H+ + phosphate + GDP + adenylo-succinate | plastid | - | GLYMA.03G139200 or GLYMA.19G142400 or GLYMA.18G123900 | -
AMPSYN-RXN | adenylo-succinate → AMP + Fumarate | plastid | - | GLYMA.10G247800 or GLYMA.14G062500 or GLYMA.02G254000 | -
GLYOHMETRANS_RXN_p | Tetrahydrofolate + L-Serine ⇌ H2O + Glycine + METHYLENE-THF_p | plastid | - | GLYMA.03G112900 or GLYMA.13G084900 or GLYMA.13G077700 or GLYMA.16G108100 or GLYMA.06G107800 or GLYMA.15G090000 or GLYMA.09G202000 or GLYMA.08G274400 or GLYMA.12G170300 or GLYMA.08G108900 or GLYMA.05G152100 or GLYMA.12G159200 or GLYMA.02G217100 or GLYMA.13G222300 or GLYMA.04G254300 or GLYMA.18G150000 or GLYMA.08G187800 or GLYMA.15G089900 or GLYMA.14G184500 | -
GLUTATHIONE-SYN-RXN | ATP + Glycine + L-GAMMA-GLUTAMYLCYSTEINE_p → H+ + phosphate + glutathione + ADP | plastid | - | GLYMA.19G237900 or GLYMA.19G237800 or GLYMA.19G237700 or GLYMA.03G240600 | -
5prime;-adenylylsulfate reductase (also used for EC 1.8.99.2) | adenosine 5'-phosphosulfate + 2 glutathione → 2 H+ + sulfite + AMP + glutathione disulfide | plastid | - | - | -
GLUTATHIONE-REDUCT-NADPH-RXN | NADPH + H+ + glutathione disulfide → NADP + 2 glutathione | plastid | - | GLYMA.07G250600 or GLYMA.05G163500 or GLYMA.16G155700 or GLYMA.10G032100 or GLYMA.02G142000 or GLYMA.02G074200 or GLYMA.02G141800 | -
1.8.5.1-RXN | 2 glutathione + L-dehydro-ascorbate → H+ + glutathione disulfide + L-ascorbate | plastid | - | GLYMA.18G040100 or GLYMA.11G216400 or GLYMA.20G240300 or GLYMA.14G096700 or GLYMA.09G280900 or GLYMA.06G052600 or GLYMA.15G010700 or GLYMA.04G051900 or GLYMA.02G263800 or GLYMA.08G209900 or GLYMA.17G227700 or GLYMA.14G057300 or GLYMA.13G363100 or GLYMA.07G032600 or GLYMA.03G056300 or GLYMA.10G291100 | -
Ascorbic acid peroxidase | H+ + L-ascorbate + hydrogen peroxide → L-dehydro-ascorbate + 2 H2O | plastid | - | GLYMA.U021900 or GLYMA.12G073100 | -
L-ascorbate peroxidase | 2 H+ + 2 L-ascorbate + hydrogen peroxide → 2 H2O + 2 monodehydroascorbate radical | plastid | - | GLYMA.02G209000 or GLYMA.19G103900 or GLYMA.15G180400 or GLYMA.01G162400 or GLYMA.14G177200 or GLYMA.12G073100 or GLYMA.12G032300 or GLYMA.10G072600 or GLYMA.04G248300 or GLYMA.01G164600 or GLYMA.11G107200 or GLYMA.01G164700 or GLYMA.06G114400 or GLYMA.11G078400 or GLYMA.19G051400 or GLYMA.U021900 or GLYMA.11G080900 or GLYMA.06G068200 | -
monodehydroascorbate reductase (NADPH) | NADPH + 2 monodehydroascorbate radical → H+ + NADP + 2 L-ascorbate | plastid | - | GLYMA.10G067500 or GLYMA.11G209100 | -
violaxanthin de-epoxidase | H+ + L-ascorbate + violaxanthin → L-dehydro-ascorbate + H2O + antheraxanthin | plastid | - | GLYMA.05G184900 or GLYMA.08G142900 or GLYMA.03G253500 or GLYMA.19G251000 | -
RXN_7979_p | NADPH + H+ + oxygen + antheraxanthin → NADP + H2O + violaxanthin | plastid | - | GLYMA.04G180600 or GLYMA.20G058100 or GLYMA.02G289400 or GLYMA.09G098900 or GLYMA.14G153300 or GLYMA.17G075800 or GLYMA.01G186200 or GLYMA.17G174500 or GLYMA.09G000600 or GLYMA.14G025600 or GLYMA.15G205900 or GLYMA.13G155200 or GLYMA.11G055700 | -
violaxanthin de-epoxidase | H+ + L-ascorbate + antheraxanthin → L-dehydro-ascorbate + H2O + zeaxanthin | plastid | - | GLYMA.05G184900 or GLYMA.08G142900 or GLYMA.03G253500 or GLYMA.19G251000 | -
RXN_7978_p | NADPH + H+ + oxygen + zeaxanthin → NADP + H2O + antheraxanthin | plastid | - | GLYMA.04G180600 or GLYMA.20G058100 or GLYMA.02G289400 or GLYMA.09G098900 or GLYMA.14G153300 or GLYMA.17G075800 or GLYMA.01G186200 or GLYMA.17G174500 or GLYMA.09G000600 or GLYMA.14G025600 or GLYMA.15G205900 or GLYMA.13G155200 or GLYMA.11G055700 | -
L-ascorbate peroxidase | 2 monodehydroascorbate radical → H+ + L-dehydro-ascorbate + L-ascorbate | plastid | - | - | -
RXN-15348 | glutathione disulfide + hydrogen sulfide → glutathione + S-sulfanylglutathione | plastid | - | - | -
SULFITE-REDUCTASE-FERREDOXIN-RXN | 6 a reduced ferredoxin + 8 H+ + sulfite → 6 an oxidized ferredoxin + 3 H2O + hydrogen sulfide | plastid | - | GLYMA.12G019400 or GLYMA.11G093200 | -
ACSERLY-RXN | O-acetyl-L-serine + hydrogen sulfide → H+ + Acetate + L-Cysteine | plastid | - | GLYMA.19G242300 or GLYMA.03G244800 or GLYMA.20G229000 or GLYMA.08G164600 or GLYMA.10G247900 or GLYMA.01G237900 or GLYMA.11G005800 or GLYMA.07G206800 or GLYMA.20G148100 or GLYMA.03G006700 or GLYMA.15G262500 or GLYMA.20G228900 or GLYMA.02G138400 or GLYMA.10G159700 or GLYMA.19G119200 or GLYMA.10G159800 or GLYMA.18G234600 or GLYMA.09G258000 or GLYMA.01G051100 | -
ACETATE--COA-LIGASE-RXN | coenzyme A + ATP + Acetate → AMP + acetyl-CoA + diphosphate | plastid | - | GLYMA.15G135700 or GLYMA.09G029900 or GLYMA.07G242200 or GLYMA.17G031800 or GLYMA.07G242100 or GLYMA.08G115400 or GLYMA.06G208400 or GLYMA.05G155800 or GLYMA.15G207200 or GLYMA.19G107300 or GLYMA.16G044600 or GLYMA.05G157600 or GLYMA.08G113600 or GLYMA.04G144600 | -
2-ISOPROPYLMALATESYN-RXN | 3-methyl-2-oxobutanoate + acetyl-CoA + H2O → H+ + coenzyme A + (2S)-2-isopropylmalate | plastid | - | GLYMA.13G025200 or GLYMA.20G245300 or GLYMA.19G120600 or GLYMA.03G005700 or GLYMA.19G120400 or GLYMA.13G024700 or GLYMA.17G159700 or GLYMA.10G295400 | -
3-isopropylmalate dehydratase | (2S)-2-isopropylmalate → H2O + 2-isopropylmaleate | plastid | - | GLYMA.07G032200 or GLYMA.08G210500 or GLYMA.12G176600 or GLYMA.14G217300 or GLYMA.17G256100 or GLYMA.20G199600 or GLYMA.16G057900 | -
3-isopropylmalate dehydratase | H2O + 2-isopropylmaleate → (2R,3S)-3-isopropylmalate | plastid | - | GLYMA.07G032200 or GLYMA.08G210500 or GLYMA.12G176600 or GLYMA.14G217300 or GLYMA.17G256100 or GLYMA.20G199600 or GLYMA.16G057900 | -
3-isopropylmalate dehydrogenase | NAD+ + (2R,3S)-3-isopropylmalate → H+ + NADH + (2S)-2-isopropyl-3-oxosuccinate | plastid | - | GLYMA.15G005400 or GLYMA.13G367900 or GLYMA.11G079000 | -
RXN-7800 | H+ + (2S)-2-isopropyl-3-oxosuccinate → CARBON-DIOXIDE_p + 4-methyl-2-oxopentanoate | plastid | - | - | -
BRANCHED-CHAINAMINOTRANSFERLEU-RXN | 2-oxoglutarate + L-Leucine ⇌ L-glutamate + 4-methyl-2-oxopentanoate | plastid | - | GLYMA.01G196300 or GLYMA.08G063300 or GLYMA.07G186100 or GLYMA.08G063200 or GLYMA.11G045300 or GLYMA.08G063000 or GLYMA.04G049200 or GLYMA.07G186000 or GLYMA.06G050100 or GLYMA.01G027400 or GLYMA.02G037600 or GLYMA.07G168700 or GLYMA.10G156700 or GLYMA.03G240100 | -
ACETYLORNTRANSAM-RXN | L-glutamate + N-acetyl-L-glutamate 5-semialdehyde → 2-oxoglutarate + N-acetyl-L-ornithine | plastid | - | GLYMA.07G118300 or GLYMA.10G255400 | -
ASPAMINOTRANS-RXN | 2-oxoglutarate + L-ASPARTATE_p ⇌ L-glutamate + Oxaloacetate | plastid | - | GLYMA.08G138800 or GLYMA.11G238300 or GLYMA.11G238200 or GLYMA.05G181000 or GLYMA.18G019100 or GLYMA.18G177700 or GLYMA.06G082400 or GLYMA.03G037700 or GLYMA.17G216000 or GLYMA.04G080700 or GLYMA.14G111800 or GLYMA.01G131100 or GLYMA.06G275700 or GLYMA.16G203600 or GLYMA.09G152700 or GLYMA.12G129700 | -
Isoleucine transaminase | 2-oxoglutarate + L-Isoleucine ⇌ L-glutamate + (S)-3-methyl-2-oxopentanoate | plastid | - | GLYMA.10G156700 or GLYMA.03G240100 | -
Valine transaminase | 2-oxoglutarate + L-Valine ⇌ 3-methyl-2-oxobutanoate + L-glutamate | plastid | - | GLYMA.10G156700 or GLYMA.03G240100 | -
GLURS_RXN_p | H+ + ATP + L-glutamate + tRNAGlu → AMP + diphosphate + L-glutamyl-tRNAGlu | plastid | - | GLYMA.10G125700 or GLYMA.14G153800 or GLYMA.10G141500 or GLYMA.07G124000 or GLYMA.03G097900 or GLYMA.20G090100 | -
GLUTRNAREDUCT_RXN_p | NADPH + L-glutamyl-tRNAGlu → NADP + tRNAGlu + glutamate-1-semialdehyde | plastid | - | GLYMA.07G184700 or GLYMA.14G185700 or GLYMA.08G064700 or GLYMA.04G089800 or GLYMA.06G091600 or GLYMA.02G218300 | -
GSAAMINOTRANS-RXN | glutamate-1-semialdehyde → 5-aminolevulinate | plastid | - | GLYMA.06G002900 or GLYMA.04G002900 or GLYMA.14G221900 | -
PORPHOBILSYNTH-RXN | 2 5-aminolevulinate → H+ + 2 H2O + porphobilinogen | plastid | - | GLYMA.04G247700 or GLYMA.06G115000 | -
OHMETHYLBILANESYN-RXN | H2O + 4 porphobilinogen → 4 ammonium + hydroxymethylbilane | plastid | - | GLYMA.11G094700 or GLYMA.11G015400 or GLYMA.01G227400 or GLYMA.12G021100 | -
UROGENIIISYN-RXN | hydroxymethylbilane → H2O + uroporphyrinogen-III | plastid | - | GLYMA.06G037300 or GLYMA.04G037000 | -
UROGENDECARBOX-RXN | 4 H+ + uroporphyrinogen-III → 4 CARBON-DIOXIDE_p + CoproporphyrinogenIII | plastid | - | GLYMA.13G269900 or GLYMA.11G235400 or GLYMA.18G021500 or GLYMA.12G229700 | -
QUINOPRIBOTRANS-RXN | CARBON-DIOXIDE_p + diphosphate + Nicotinate ribonucleotide → 2 H+ + 5-phospho-alpha;-D-ribose 1-diphosphate + quinolinate | plastid | - | GLYMA.07G165500 or GLYMA.09G118600 or GLYMA.02G238100 | -
ATPPHOSPHORIBOSYLTRANS-RXN | H+ + ATP + 5-phospho-alpha;-D-ribose 1-diphosphate → diphosphate + 1-(5-phospho-beta;-D-ribosyl)-ATP | plastid | - | GLYMA.03G176400 or GLYMA.14G136800 or GLYMA.19G177100 | -
HISTPRATPHYD-RXN | H2O + 1-(5-phospho-beta;-D-ribosyl)-ATP → 2 H+ + diphosphate + 1-(5-phospho-beta;-D-ribosyl)-AMP | plastid | - | GLYMA.11G241900 or GLYMA.16G046900 | -
HISTCYCLOHYD-RXN | H2O + 1-(5-phospho-beta;-D-ribosyl)-AMP → 1-(5-phospho-beta;-D-ribosyl)-5-[(5-phosphoribosylamino)methylideneamino]imidazole-4-carboxamide | plastid | - | GLYMA.11G241900 or GLYMA.16G046900 | -
PRIBFAICARPISOM-RXN | 1-(5-phospho-beta;-D-ribosyl)-5-[(5-phosphoribosylamino)methylideneamino]imidazole-4-carboxamide ⇌ phosphoribulosylformimino-AICAR-P | plastid | - | GLYMA.10G072300 or GLYMA.02G054800 or GLYMA.13G153700 | -
GLUTAMIDOTRANS-RXN | L-glutamine + phosphoribulosylformimino-AICAR-P → H+ + L-glutamate + 5-amino-1-(5-phospho-D-ribosyl)imidazole-4-carboxamide + D-erythro-imidazole-glycerol-phosphate | plastid | - | GLYMA.08G317500 or GLYMA.18G093200 or GLYMA.08G319400 or GLYMA.18G108400 or GLYMA.18G108300 or GLYMA.08G323300 | -
IMIDPHOSDEHYD-RXN | D-erythro-imidazole-glycerol-phosphate → H2O + imidazole acetol-phosphate | plastid | - | GLYMA.20G145900 or GLYMA.02G118700 or GLYMA.10G248300 | -
HISTAMINOTRANS-RXN | L-glutamate + imidazole acetol-phosphate → 2-oxoglutarate + L-histidinol-phosphate | plastid | - | GLYMA.16G155800 | -
GLUTAMATE-SYNTHASE-FERREDOXIN-RXN | 2 a reduced ferredoxin + 2 H+ + 2-oxoglutarate + L-glutamine → 2 an oxidized ferredoxin + 2 L-glutamate | plastid | - | GLYMA.03G128300 or GLYMA.19G130800 | -
GLUTAMATE-N-ACETYLTRANSFERASE-RXN | N-acetyl-L-ornithine + L-glutamate → N-acetyl-L-glutamate + L-ornithine | plastid | - | GLYMA.10G044300 or GLYMA.13G131900 or GLYMA.18G131800 | -
ACETYLGLUTKIN-RXN | ATP + N-acetyl-L-glutamate → ADP + N-acetylglutamyl-phosphate | plastid | - | GLYMA.06G074900 or GLYMA.04G073800 | -
N-ACETYLGLUTPREDUCT-RXN | NADPH + H+ + N-acetylglutamyl-phosphate → NADP + phosphate + N-acetyl-L-glutamate 5-semialdehyde | plastid | - | GLYMA.08G079000 or GLYMA.09G127500 or GLYMA.20G009400 or GLYMA.07G179700 | -
ORNCARBAMTRANSFER-RXN | L-ornithine + carbamoyl-phosphate ⇌ H+ + phosphate + L-citrulline | plastid | - | GLYMA.06G030600 or GLYMA.04G030500 or GLYMA.08G206400 | -
GLUTAMINESYN-RXN | ATP + L-glutamate + ammonium → H+ + phosphate + ADP + L-glutamine | plastid | - | GLYMA.12G109200 or GLYMA.10G060200 or GLYMA.15G102000 or GLYMA.09G173200 or GLYMA.13G210800 or GLYMA.07G104500 or GLYMA.02G244000 or GLYMA.02G127500 or GLYMA.15G186600 or GLYMA.18G041100 or GLYMA.14G213300 or GLYMA.14G213200 or GLYMA.11G215500 or GLYMA.02G243900 | -
ANTHRANSYN-RXN | L-glutamine + chorismate → H+ + Pyruvate + L-glutamate + anthranilate | plastid | - | GLYMA.16G058800 or GLYMA.20G012200 or GLYMA.07G175000 or GLYMA.20G103200 or GLYMA.10G286100 or GLYMA.18G028900 or GLYMA.18G028800 | -
PRTRANS-RXN | diphosphate + N-(5-phosphoribosyl)-anthranilate ⇌ anthranilate + 5-phospho-alpha;-D-ribose 1-diphosphate | plastid | - | GLYMA.08G283100 or GLYMA.04G184900 | -
OROPRIBTRANS-RXN | diphosphate + orotidine 5'-phosphate ⇌ 5-phospho-alpha;-D-ribose 1-diphosphate + Orotate | plastid | - | GLYMA.20G016900 or GLYMA.17G012700 or GLYMA.13G198700 or GLYMA.15G237000 or GLYMA.11G154200 or GLYMA.20G015500 | -
PRPPAMIDOTRANS-RXN | diphosphate + L-glutamate + 5-phospho-beta;-D-ribosylamine ⇌ H2O + L-glutamine + 5-phospho-alpha;-D-ribose 1-diphosphate | plastid | - | GLYMA.09G222700 or GLYMA.04G007300 or GLYMA.12G036200 or GLYMA.09G222600 or GLYMA.12G036100 | -
CARBPSYN-RXN | H2O + 2 ATP + hydrogen carbonate + L-glutamine → 2 H+ + phosphate + 2 ADP + L-glutamate + carbamoyl-phosphate | plastid | - | GLYMA.13G328600 or GLYMA.15G045100 or GLYMA.16G089200 or GLYMA.20G057200 or GLYMA.04G171000 or GLYMA.05G188500 or GLYMA.06G150000 or GLYMA.04G216000 or GLYMA.20G148800 | -
ASPCARBTRANS-RXN | L-ASPARTATE_p + carbamoyl-phosphate → H+ + phosphate + N-carbamoyl-L-aspartate | plastid | - | GLYMA.14G021000 or GLYMA.02G293500 or GLYMA.09G110200 or GLYMA.08G086000 or GLYMA.05G131400 | -
DIHYDROOROT-RXN | H+ + N-carbamoyl-L-aspartate → H2O + DI-H-OROTATE_p | plastid | - | GLYMA.06G291600 or GLYMA.16G076200 or GLYMA.12G114500 | -
CARBAMATE-KINASE-RXN | 2 H+ + ADP + carbamoyl-phosphate → CARBON-DIOXIDE_p + ATP + ammonium | plastid | - | - | -
RIBULOSE-BISPHOSPHATE-CARBOXYLASE-RXN | CARBON-DIOXIDE_p + H2O + D-ribulose-1,5-bisphosphate → 2 H+ + 2 3-phospho-D-glycerate | plastid | - | GLYMA.13G046200 or GLYMA.19G047000 or GLYMA.18G296900 or GLYMA.19G046800 or GLYMA.14G089500 or GLYMA.19G046600 or GLYMA.08G365300 or GLYMA.18G182200 or GLYMA.12G061600 or GLYMA.13G097100 or GLYMA.19G046900 or GLYMA.18G182300 | -
3PGAREARR-RXN | 2-phospho-D-glycerate ⇌ 3-phospho-D-glycerate | plastid | - | GLYMA.09G270500 or GLYMA.18G219100 or GLYMA.18G279400 | -
PGLYCDEHYDROG-RXN | NAD+ + 3-phospho-D-glycerate ⇌ H+ + NADH + 3-phospho-hydroxypyruvate | plastid | - | GLYMA.10G261400 or GLYMA.07G003400 or GLYMA.20G129400 or GLYMA.08G223300 or GLYMA.13G372200 | -
PSERTRANSAM-RXN | L-glutamate + 3-phospho-hydroxypyruvate → 2-oxoglutarate + 3-phospho-L-serine | plastid | - | GLYMA.19G232600 or GLYMA.02G041900 or GLYMA.01G159800 or GLYMA.11G084400 | -
GLUTAMATE-SYNTHASE-NADH-RXN | H+ + NADH + 2-oxoglutarate + L-glutamine → NAD+ + 2 L-glutamate | plastid | - | GLYMA.08G269200 or GLYMA.18G066600 or GLYMA.04G236900 or GLYMA.14G162300 or GLYMA.06G127400 or GLYMA.19G065600 | -
GLUTCYSLIG-RXN | ATP + L-glutamate + L-Cysteine → H+ + phosphate + ADP + L-GAMMA-GLUTAMYLCYSTEINE_p | plastid | - | GLYMA.08G014300 or GLYMA.01G219900 or GLYMA.05G207600 or GLYMA.11G023600 | -
GLUTKIN-RXN | ATP + L-glutamate → ADP + gamma;-L-glutamyl 5-phosphate | plastid | - | GLYMA.14G110800 or GLYMA.14G065600 or GLYMA.01G099800 or GLYMA.07G137300 or GLYMA.18G034300 or GLYMA.18G188000 or GLYMA.03G069400 or GLYMA.02G251100 | -
GLUTSEMIALDEHYDROG-RXN | NADPH + H+ + gamma;-L-glutamyl 5-phosphate → NADP + phosphate + L-glutamate-5-semialdehyde | plastid | - | GLYMA.14G110800 or GLYMA.14G065600 or GLYMA.01G099800 or GLYMA.07G137300 or GLYMA.18G034300 or GLYMA.18G188000 or GLYMA.03G069400 or GLYMA.02G251100 | -
SPONTPRO-RXN | H+ + H2O + (S)-1-pyrroline-5-carboxylate ⇌ L-glutamate-5-semialdehyde | plastid | - | - | -
N-ACETYLTRANSFER-RXN | acetyl-CoA + L-glutamate → H+ + coenzyme A + N-acetyl-L-glutamate | plastid | - | GLYMA.01G194700 or GLYMA.10G044300 or GLYMA.05G106300 or GLYMA.05G106200 or GLYMA.17G160300 or GLYMA.11G047200 or GLYMA.13G131900 or GLYMA.18G131800 | -
PREPHENATE-TRANSAMINE-RXN | 2-oxoglutarate + L-arogenate ⇌ L-glutamate + prephenate | plastid | - | GLYMA.08G138800 or GLYMA.11G238300 or GLYMA.11G238200 or GLYMA.05G181000 or GLYMA.18G019100 or GLYMA.18G177700 | -
PROLINE-MULTI | NADPH + H+ + ATP + L-glutamate → NADP + phosphate + ADP + L-glutamate-5-semialdehyde | plastid | - | - | -
RXN-7737 | 2-oxoglutarate + L,L-diaminopimelate ⇌ H+ + H2O + L-glutamate + (S)-2,3,4,5-tetrahydrodipicolinate | plastid | - | GLYMA.08G180600 or GLYMA.07G185700 or GLYMA.08G063500 or GLYMA.15G051800 or GLYMA.14G167600 or GLYMA.14G167700 | -
2,3,4,5-tetrahydrodipicolinate:NAD(P)+ oxidoreductase | NAD+ + (S)-2,3,4,5-tetrahydrodipicolinate → H+ + NADH + 2-3-DIHYDRODIPICOLINATE_p | plastid | - | GLYMA.07G060300 or GLYMA.16G028900 | -
DIHYDROPICRED_RXN_(NADP)_p | NADPH + H+ + 2-3-DIHYDRODIPICOLINATE_p → NADP + (S)-2,3,4,5-tetrahydrodipicolinate | plastid | - | GLYMA.07G060300 or GLYMA.16G028900 | -
Tyrosine transaminase | 2-oxoglutarate + L-Tyrosine ⇌ L-glutamate + 4-hydroxyphenylpyruvate | plastid | - | GLYMA.09G152700 or GLYMA.01G027400 or GLYMA.02G037600 or GLYMA.16G203600 | -
CHORISMATEMUT-RXN | chorismate ⇌ prephenate | plastid | - | GLYMA.02G113000 or GLYMA.13G059400 or GLYMA.01G054500 or GLYMA.17G222700 or GLYMA.08G241000 or GLYMA.19G027100 or GLYMA.02G113100 or GLYMA.04G061100 or GLYMA.06G061700 or GLYMA.14G102700 | -
RXN0-5114 | H2O + 3-phospho-L-serine → phosphate + L-Serine | plastid | - | GLYMA.06G203300 or GLYMA.04G162700 | -
CYSTATHIONINE-BETA-SYNTHASE-RXN | HOMO-CYS_p + L-Serine → H2O + L-cystathionine | plastid | - | GLYMA.14G014000 | -
CYSTATHIONINE-BETA-LYASE-RXN | H2O + L-cystathionine → Pyruvate + ammonium + HOMO-CYS_p | plastid | - | GLYMA.03G129700 or GLYMA.02G299900 or GLYMA.19G132000 | -
HOMOCYSMETB12_RXN_p | 5-METHYL-THF_p + HOMO-CYS_p → Tetrahydrofolate + L-Methionine | plastid | - | - | -
ACETOLACTSYN-RXN | H+ + 2 Pyruvate → CARBON-DIOXIDE_p + (S)-2-acetolactate | plastid | - | GLYMA.01G070700 or GLYMA.04G196100 or GLYMA.06G169700 or GLYMA.08G126100 or GLYMA.13G241000 or GLYMA.05G167700 or GLYMA.15G072500 | -
ketol-acid reductoisomerase | NADPH + H+ + (S)-2-acetolactate → NADP + (R)-2,3-dihydroxy-3-methylbutanoate | plastid | - | GLYMA.06G283200 or GLYMA.12G210000 or GLYMA.13G291300 or GLYMA.12G122900 or GLYMA.04G181400 | -
DIHYDROXYISOVALDEHYDRAT-RXN | (R)-2,3-dihydroxy-3-methylbutanoate → 3-methyl-2-oxobutanoate + H2O | plastid | - | GLYMA.13G207900 | -
RXN0-5224 | H+ + hydrogen carbonate ⇌ CARBON-DIOXIDE_p + H2O | plastid | - | - | -
2-aceto-2-hydroxy-butyrate synthase | H+ + 2-oxobutanoate + Pyruvate → CARBON-DIOXIDE_p + (S)-2-aceto-2-hydroxybutanoate | plastid | - | - | -
ACETOOHBUTREDUCTOISOM-RXN | NADPH + H+ + (S)-2-aceto-2-hydroxybutanoate → NADP + (R)-2,3-dihydroxy-3-methylpentanoate | plastid | - | - | -
2,3-Dihydroxy-3-methylvalerate dehydratase | (R)-2,3-dihydroxy-3-methylpentanoate → H2O + (S)-3-methyl-2-oxopentanoate | plastid | - | - | -
4-hydroxy-tetrahydrodipicolinate synthase | Pyruvate + L-aspartate-semialdehyde → H+ + 2 H2O + 2-3-DIHYDRODIPICOLINATE_p | plastid | - | GLYMA.18G221700 or GLYMA.03G022300 or GLYMA.09G268200 or GM-DAPA [GM_DAPA] | -
DXS-RXN | H+ + D-glyceraldehyde 3-phosphate + Pyruvate → CARBON-DIOXIDE_p + 1-deoxy-D-xylulose 5-phosphate | plastid | - | GLYMA.04G069600 or GLYMA.17G066500 or GLYMA.18G148700 or GLYMA.08G277100 or GLYMA.13G213500 or GLYMA.13G093900 or GLYMA.08G277000 or GLYMA.09G200500 or GLYMA.07G252600 or GLYMA.14G135000 or GLYMA.15G099300 or GLYMA.06G071300 or GLYMA.17G021800 | -
DXPREDISOM-RXN | NADPH + H+ + 1-deoxy-D-xylulose 5-phosphate → NADP + 2-C-methyl-D-erythritol 4-phosphate | plastid | - | GLYMA.17G066500 or GLYMA.13G093900 or GLYMA.16G089000 or GLYMA.05G037500 or GLYMA.17G089600 | -
2.7.7.60-RXN | H+ + 2-C-methyl-D-erythritol 4-phosphate + CTP → 4-(cytidine 5'-diphospho)-2-C-methyl-D-erythritol + diphosphate | plastid | - | GLYMA.17G002400 | -
2.7.1.148-RXN | 4-(cytidine 5'-diphospho)-2-C-methyl-D-erythritol + ATP → H+ + ADP + 2-phospho-4-(cytidine 5'-diphospho)-2-C-methyl-D-erythritol | plastid | - | GLYMA.17G179800 or GLYMA.20G046800 or GLYMA.13G072700 | -
RXN0-302 | 2-phospho-4-(cytidine 5'-diphospho)-2-C-methyl-D-erythritol → CMP + 2-C-methyl-D-erythritol-2,4-cyclodiphosphate | plastid | - | GLYMA.12G139900 or GLYMA.11G021400 | -
RXN0-882 | 2 a reduced ferredoxin + H+ + 2-C-methyl-D-erythritol-2,4-cyclodiphosphate → 2 an oxidized ferredoxin + H2O + 1-hydroxy-2-methyl-2-(E)-butenyl 4-diphosphate | plastid | - | GLYMA.13G326400 or GLYMA.12G173200 | -
ISPH2-RXN | NADPH + H+ + 1-hydroxy-2-methyl-2-(E)-butenyl 4-diphosphate → NADP + H2O + DELTA3-ISOPENTENYL-PP_p | plastid | - | GLYMA.12G046000 or GLYMA.11G120900 | -
FARNESYLTRANSTRANSFERASE-RXN | DELTA3-ISOPENTENYL-PP_p + (2E,6E)-farnesyl diphosphate → diphosphate + geranylgeranyl diphosphate | plastid | - | GLYMA.16G141700 or GLYMA.01G178300 or GLYMA.13G326600 or GLYMA.02G059000 or GLYMA.11G063900 or GLYMA.19G144800 or GLYMA.14G023000 or GLYMA.13G262200 or GLYMA.15G243100 or GLYMA.08G093400 | -
RXN-7658 | NADPH + H+ + geranylgeranyl diphosphate → NADP + dihydrogeranylgeranyl-PP | plastid | - | - | -
RXN-7659 | NADPH + H+ + dihydrogeranylgeranyl-PP → NADP + tetrahydrogeranylgeranyl-PP | plastid | - | - | -
RXN-7660 | NADPH + H+ + tetrahydrogeranylgeranyl-PP → NADP + phytyl diphosphate | plastid | - | - | -
RXN-7674 | H+ + phytyl diphosphate + chlorophyllide b → diphosphate + CHLOROPHYLL-B_p | plastid | - | - | -
RXN-7678 | NADPH + CHLOROPHYLL-B_p → NADP + 71-hydroxychlorophyll a | plastid | - | GLYMA.15G215900 or GLYMA.07G085700 or GLYMA.09G191200 | -
RXN-7679 | 2 a reduced ferredoxin + 2 H+ + 71-hydroxychlorophyll a → 2 an oxidized ferredoxin + H2O + CHLOROPHYLL-A_p | plastid | - | GLYMA.10G128400 or GLYMA.20G079900 | -
RXN1F-66 | H+ + phytyl diphosphate + chlorophyllide a ⇌ diphosphate + CHLOROPHYLL-A_p | plastid | - | GLYMA.16G098000 or GLYMA.18G203400 or GLYMA.07G152300 or GLYMA.16G098300 | -
1.18.1.2-RXN | 2 a reduced ferredoxin + H+ + NADP ⇌ NADPH + 2 an oxidized ferredoxin | plastid | - | GLYMA.01G165700 or GLYMA.09G024100 or GLYMA.15G130100 or GLYMA.11G077600 or GLYMA.16G127300 or GLYMA.02G047600 | -
RXN490_3650_p | an oxidized ferredoxin + a reduced plastocyanin + Photon → a reduced ferredoxin + an oxidized plastocyanin | plastid | - | GLYMA.09G087700 or GLYMA.19G260600 or GLYMA.11G181100 or GLYMA.13G088500 or GLYMA.12G092000 or GLYMA.15G194300 or GLYMA.04G112800 or GLYMA.03G261500 or GLYMA.06G321900 or GLYMA.07G049000 or GLYMA.16G017600 or GLYMA.06G150300 or GLYMA.04G215800 or GLYMA.09G090100 or GLYMA.18G155300 or GLYMA.05G022900 or GLYMA.18G241700 or GLYMA.07G143800 or GLYMA.U016600 or GLYMA.09G144500 or GLYMA.06G224500 or GLYMA.09G250800 | -
PLASTOQUINOL__PLASTOCYANIN_REDUCTASE_RXN_p | 2 H+ + PLASTOQUINOL-1_p + 2 an oxidized plastocyanin → a plastoquinone + 4 Pumped-PROTON_p + 2 a reduced plastocyanin | plastid | - | GLYMA.01G058600 or GLYMA.12G199400 or GLYMA.13G302900 | -
Ferredoxin Plastoquinone Reductase | 2 a reduced ferredoxin + 2 H+ + a plastoquinone → 2 an oxidized ferredoxin + PLASTOQUINOL-1_p | plastid | - | - | -
Plastoquinol_Oxidase_p | 2 PLASTOQUINOL-1_p + oxygen → 2 H2O + 2 a plastoquinone | plastid | - | - | -
NADPH_Dehydrogenase_p | 2 a reduced ferredoxin + 6 H+ + a plastoquinone → 2 an oxidized ferredoxin + PLASTOQUINOL-1_p + 4 Pumped-PROTON_p | plastid | - | - | -
Plastidial ATP Synthase | 3 phosphate + 3 ADP + 14 Pumped-PROTON_p → 11 H+ + 3 H2O + 3 ATP | plastid | - | - | -
PSII-RXN | 2 H2O + 2 a plastoquinone + 4 Photon → 2 PLASTOQUINOL-1_p + oxygen | plastid | - | GLYMA.17G262400 or GLYMA.19G227400 or GLYMA.04G014500 or GLYMA.06G073600 or GLYMA.07G148400 or GLYMA.14G224100 or GLYMA.06G055500 or GLYMA.15G174200 or GLYMA.04G055300 or GLYMA.19G093600 or GLYMA.03G123100 or GLYMA.03G230300 or GLYMA.06G014500 or GLYMA.09G073900 or GLYMA.06G122400 or GLYMA.09G067700 or GLYMA.19G126700 or GLYMA.04G241000 or GLYMA.04G072300 or GLYMA.13G028200 or GLYMA.11G162200 or GLYMA.04G095000 or GLYMA.05G073600 or GLYMA.08G281300 or GLYMA.06G217900 or GLYMA.01G153500 | -
FERREDOXIN--NITRITE-REDUCTASE-RXN | 6 a reduced ferredoxin + 8 H+ + Nitrite → 6 an oxidized ferredoxin + 2 H2O + ammonium | plastid | - | GLYMA.02G132100 or GLYMA.07G212800 | -
Linolenoyl_ACP_desaturase_p | 2 a reduced ferredoxin + 2 H+ + oxygen + Linoleoyl-ACPs_p → 2 an oxidized ferredoxin + 2 H2O + Linolenoyl-ACPs_p | plastid | - | - | -
Alpha-Linolenoyl-ACP-hydrolase | H2O + Linolenoyl-ACPs_p → H+ + a holo-[acyl-carrier protein] + Alpha-linolenate | plastid | - | - | -
MALONYL-COA-ACP-TRANSACYL-RXN | a holo-[acyl-carrier protein] + malonyl-CoA → coenzyme A + a malonyl-[acp] | plastid | - | GLYMA.03G110900 or GLYMA.18G057700 or GLYMA.11G164500 | -
2.3.1.180-RXN | H+ + acetyl-CoA + a malonyl-[acp] → CARBON-DIOXIDE_p + coenzyme A + an acetoacetyl-[acp] | plastid | - | GLYMA.09G277400 or GLYMA.18G211400 or GLYMA.15G003100 | -
acetoacetyl-[acyl-carrier protein] reductase | NADPH + H+ + an acetoacetyl-[acp] → NADP + a (R)-3-hydroxybutanoyl-[acp] | plastid | - | - | -
(3R)-3-hydroxybutanoyl-[acyl-carrier-protein] hydratase | a (R)-3-hydroxybutanoyl-[acp] → H2O + a crotonyl-[acp] | plastid | - | GLYMA.15G052500 or GLYMA.08G073900 or GLYMA.08G179900 or GLYMA.05G118800 or GLYMA.05G118900 | -
crotonyl-[acp] reductase | H+ + NADH + a crotonyl-[acp] → NAD+ + a butyryl-[acp] | plastid | - | GLYMA.12G027300 or GLYMA.11G101400 or GLYMA.08G345900 or GLYMA.18G156100 | -
3-oxo-hexanoyl-[acyl-carrier protein] synthase | H+ + a malonyl-[acp] + a butyryl-[acp] → CARBON-DIOXIDE_p + a holo-[acyl-carrier protein] + a 3-oxo-hexanoyl-[acp] | plastid | - | GLYMA.05G129600 or GLYMA.08G084300 or GLYMA.18G270400 | -
3-hydroxyhexanoyl-[acyl-carrier protein] reductase | NADPH + H+ + a 3-oxo-hexanoyl-[acp] → NADP + an (R)-3-hydroxyhexanoyl-[acp] | plastid | - | - | -
3-hydroxyhexanoyl-[acyl-carrier protein] dehydratase | an (R)-3-hydroxyhexanoyl-[acp] → H2O + a trans hex-2-enoyl-[acp] | plastid | - | - | -
trans hex-2-enoyl-[acp]-reductase | H+ + NADH + a trans hex-2-enoyl-[acp] → NAD+ + a hexanoyl-[acyl-carrier-protein] | plastid | - | GLYMA.12G027300 or GLYMA.11G101400 or GLYMA.08G345900 or GLYMA.18G156100 | -
3-oxo-octanoyl-[acyl-carrier protein] synthase | H+ + a malonyl-[acp] + a hexanoyl-[acyl-carrier-protein] → CARBON-DIOXIDE_p + a holo-[acyl-carrier protein] + a 3-oxo-octanoyl-[acp] | plastid | - | GLYMA.05G129600 or GLYMA.08G084300 or GLYMA.18G270400 | -
3-oxo-octanoyl-[acyl-carrier protein] reductase | NADPH + H+ + a 3-oxo-octanoyl-[acp] → NADP + a (R)-3-hydroxyoctanoyl-[acp] | plastid | - | - | -
3-hydroxyoctanoyl-[acyl-carrier-protein] dehydratase | a (R)-3-hydroxyoctanoyl-[acp] → H2O + a trans oct-2-enoyl-[acp] | plastid | - | - | -
trans oct-2-enoyl-[acp] reductase | H+ + NADH + a trans oct-2-enoyl-[acp] → NAD+ + an octanoyl-[acp] | plastid | - | GLYMA.12G027300 or GLYMA.11G101400 or GLYMA.08G345900 or GLYMA.18G156100 | -
3-oxo-decanoyl-[acyl-carrier protein] synthase | H+ + a malonyl-[acp] + an octanoyl-[acp] → CARBON-DIOXIDE_p + a holo-[acyl-carrier protein] + a 3-oxo-decanoyl-[acp] | plastid | - | GLYMA.05G129600 or GLYMA.08G084300 or GLYMA.18G270400 | -
3-oxo-decanoyl-[acyl-carrier protein] reductase | NADPH + H+ + a 3-oxo-decanoyl-[acp] → NADP + an (R)-3-hydroxydecanoyl-[acp] | plastid | - | - | -
3-hydroxydecanoyl-[acyl-carrier-protein] dehydratase | an (R)-3-hydroxydecanoyl-[acp] → H2O + a trans-delta;2-decenoyl-[acp] | plastid | - | - | -
trans-delta;2-decenoyl-[acp]-reductase | H+ + NADH + a trans-delta;2-decenoyl-[acp] → NAD+ + a decanoyl-[acp] | plastid | - | GLYMA.12G027300 or GLYMA.11G101400 or GLYMA.08G345900 or GLYMA.18G156100 | -
3-oxo-dodecanoyl-[acyl-carrier protein] synthase | H+ + a malonyl-[acp] + a decanoyl-[acp] → CARBON-DIOXIDE_p + a holo-[acyl-carrier protein] + a 3-oxo-dodecanoyl-[acp] | plastid | - | GLYMA.05G129600 or GLYMA.08G084300 or GLYMA.18G270400 | -
3-oxo-dodecanoyl-[acyl-carrier protein] reductase | NADPH + H+ + a 3-oxo-dodecanoyl-[acp] → NADP + a (R)-3-hydroxydodecanoyl-[acp] | plastid | - | - | -
3-hydroxydodecanoyl-[acyl-carrier protein] dehydratase | a (R)-3-hydroxydodecanoyl-[acp] → H2O + a trans dodec-2-enoyl-[acp] | plastid | - | - | -
trans dodec-2-enoyl-[acp] reductase | H+ + NADH + a trans dodec-2-enoyl-[acp] → NAD+ + a dodecanoyl-[acp] | plastid | - | GLYMA.12G027300 or GLYMA.11G101400 or GLYMA.08G345900 or GLYMA.18G156100 | -
3_1_2_21_RXN_p | H2O + a dodecanoyl-[acp] → H+ + a holo-[acyl-carrier protein] + ddca | plastid | - | - | -
beta;-ketoacyl-acyl-carrier-protein synthase I | H+ + a malonyl-[acp] + a dodecanoyl-[acp] → CARBON-DIOXIDE_p + a holo-[acyl-carrier protein] + a 3-oxo-myristoyl-[acp] | plastid | - | GLYMA.05G129600 or GLYMA.08G084300 or GLYMA.18G270400 | -
3-oxo-meristoyl-[acyl-carrier protein] reductase | NADPH + H+ + a 3-oxo-myristoyl-[acp] → NADP + an (3R)-3-hydroxymyristoyl-[acp] | plastid | - | - | -
3-hydroxymyristoyl-[acyl-carrier protein] dehydratase | an (3R)-3-hydroxymyristoyl-[acp] → H2O + a trans tetradec-2-enoyl-[acp] | plastid | - | - | -
trans tetradec-2-enoyl-[acp] reductase | H+ + NADH + a trans tetradec-2-enoyl-[acp] → NAD+ + a myristoyl-[acp] | plastid | - | GLYMA.12G027300 or GLYMA.11G101400 or GLYMA.08G345900 or GLYMA.18G156100 | -
RXN_10727_p | H2O + a myristoyl-[acp] → H+ + a holo-[acyl-carrier protein] + CPD-7836_p | plastid | - | GLYMA.03G002300 | -
3-oxo-palmitoyl-[acyl-carrier protein] synthase | H+ + a malonyl-[acp] + a myristoyl-[acp] → CARBON-DIOXIDE_p + a holo-[acyl-carrier protein] + a 3-oxo-palmitoyl-[acp] | plastid | - | GLYMA.05G129600 or GLYMA.08G084300 or GLYMA.18G270400 | -
3-oxo-palmitoyl-[acyl-carrier protein] reductase | NADPH + H+ + a 3-oxo-palmitoyl-[acp] → NADP + an (R)-3-hydroxypalmitoyl-[acp] | plastid | - | - | -